Path2Models BMID000000141956: genome-scale metabolic model of Methylobacillus flagellatus (strain KT / ATCC 51484 / DSM 6875)
Generated automatically from KEGG and MetaCyc with the SuBliMinaL Toolbox for the Path2Models project (PMID 24180668). The file also holds 1613 placeholder transport steps without genes, one for each metabolite, which are not listed.

The model has 1565 reactions, 3165 metabolites and 1271 genes. Metabolites by compartment: intracellular 1566, extracellular 1566, biomass 33.
The model assigns no subsystems; reactions are grouped by the KEGG pathway of their KEGG reaction, so a group may be only a fragment of its pathway. Arrows are two-way because the pipeline did not curate directions.

Subsystems (reactions, genes):
- Reactions with no subsystem: 637, 429
- Purine metabolism: 79, 105
- Pyrimidine metabolism: 57, 70
- Arginine and proline metabolism: 47, 64
- Porphyrin and chlorophyll metabolism: 42, 51
- Glycolysis / Gluconeogenesis: 38, 39
- Methane metabolism: 35, 84
- Pyruvate metabolism: 30, 39
- Cysteine and methionine metabolism: 30, 36
- Phenylalanine, tyrosine and tryptophan biosynthesis: 29, 40
- Fatty acid biosynthesis: 28, 14
- Amino sugar and nucleotide sugar metabolism: 26, 33
- One carbon pool by folate: 25, 27
- Folate biosynthesis: 25, 30
- Aminoacyl-tRNA biosynthesis: 25, 52
- Valine, leucine and isoleucine biosynthesis: 24, 23
- Glycine, serine and threonine metabolism: 23, 43
- Carbon fixation pathways in prokaryotes: 23, 40
- Citrate cycle (TCA cycle): 22, 18
- Alanine, aspartate and glutamate metabolism: 22, 39
- Pentose phosphate pathway: 21, 45
- Ubiquinone and other terpenoid-quinone biosynthesis: 20, 16
- Pantothenate and CoA biosynthesis: 20, 30
- Starch and sucrose metabolism: 19, 24
- Lipopolysaccharide biosynthesis: 19, 26
- Glyoxylate and dicarboxylate metabolism: 17, 40
- Terpenoid backbone biosynthesis: 17, 21
- Biotin metabolism: 16, 16
- Carbon fixation in photosynthetic organisms: 15, 28
- Nitrogen metabolism: 15, 28
- Lysine biosynthesis: 15, 27
- Glycerophospholipid metabolism: 15, 22
- Nicotinate and nicotinamide metabolism: 15, 16
- Fructose and mannose metabolism: 14, 16
- Peptidoglycan biosynthesis: 14, 20
- Phenylalanine metabolism: 14, 7
- Riboflavin metabolism: 14, 22
- Valine, leucine and isoleucine degradation: 13, 10
- Sulfur metabolism: 13, 22
- Histidine metabolism: 13, 26
- Glutathione metabolism: 12, 22
- Thiamine metabolism: 11, 17
- Tryptophan metabolism: 10, 7
- Chlorocyclohexane and chlorobenzene degradation: 9, 4
- Propanoate metabolism: 8, 10
- Butanoate metabolism: 8, 9
- Selenocompound metabolism: 8, 12
- Streptomycin biosynthesis: 8, 13
- Glycerolipid metabolism: 8, 17
- Vitamin B6 metabolism: 8, 12
- Galactose metabolism: 7, 9
- Biosynthesis of unsaturated fatty acids: 7, 7
- D-Glutamine and D-glutamate metabolism: 6, 19
- Aminobenzoate degradation: 6, 7
- Polycyclic aromatic hydrocarbon degradation: 6, 3
- Chloroalkane and chloroalkene degradation: 6, 4
- Inositol phosphate metabolism: 5, 4
- Fatty acid degradation: 5, 6
- C5-Branched dibasic acid metabolism: 5, 9
- beta-Alanine metabolism: 5, 6
- Tropane, piperidine and pyridine alkaloid biosynthesis: 5, 4
- Styrene degradation: 5, 3
- Toluene degradation: 5, 4
- Pentose and glucuronate interconversions: 4, 6
- Ascorbate and aldarate metabolism: 4, 3
- Atrazine degradation: 4, 8
- Cyanoamino acid metabolism: 4, 6
- Lysine degradation: 4, 3
- Tyrosine metabolism: 4, 4
- Bisphenol degradation: 4, 4
- Taurine and hypotaurine metabolism: 4, 8
- Polyketide sugar unit biosynthesis: 4, 8
- Naphthalene degradation: 4, 2
- Lipoic acid metabolism: 4, 2
- Carotenoid biosynthesis: 4, 3
- Benzoate degradation: 4, 2
- Glucosinolate biosynthesis: 3, 4
- D-Arginine and D-ornithine metabolism: 3, 1
- D-Alanine metabolism: 3, 5
- Butirosin and neomycin biosynthesis: 3, 8
- Nitrotoluene degradation: 3, 1
- Steroid biosynthesis: 3, 2
- Sesquiterpenoid and triterpenoid biosynthesis: 3, 2
- alpha-Linolenic acid metabolism: 3, 1
- Novobiocin biosynthesis: 2, 7
- Isoquinoline alkaloid biosynthesis: 2, 3
- Fluorobenzoate degradation: 2, 1
- Phosphonate and phosphinate metabolism: 2, 3
- Limonene and pinene degradation: 2, 3
- Fatty acid elongation: 2, 2
- Xylene degradation: 2, 1
- Dioxin degradation: 2, 1
- Benzoxazinoid biosynthesis: 1, 3
- Biosynthesis of vancomycin group antibiotics: 1, 2
- Tetracycline biosynthesis: 1, 4
- Aflatoxin biosynthesis: 1, 4
- Biosynthesis of type II polyketide products: 1, 4
- Zeatin biosynthesis: 1, 1
- Penicillin and cephalosporin biosynthesis: 1, 1
- Biosynthesis of ansamycins: 1, 1
- Geraniol degradation: 1, 1
- Caprolactam degradation: 1, 0
- Retinol metabolism: 1, 1

Biomass reaction BIOMASS_REACTION: glycine + L-tyrosine zwitterion + L-aspartate(1-) + L-lysinium(1+) + L-threonine zwitterion + L-isoleucine zwitterion + L-leucine zwitterion + L-valine zwitterion + L-argininium(1+) + L-asparagine zwitterion + glutamate(1-) + L-glutamine zwitterion + L-proline + L-histidine zwitterion + L-alanine zwitterion + L-serine + L-cysteine zwitterion + L-methionine zwitterion + L-phenylalanine + L-tryptophan zwitterion + AMP + GMP(3-) + CMP + UMP(2-) + dAMP + dGMP(2-) + dCMP(2-) + dTMP + glycogen + ATP => ADP + phosphate + biomass